One subsystem of iNcer (maureencarey/paradigm), a genome-scale metabolic model of an organism or community that the file does not name: 10 reactions and 1 gene.
The model file names no subsystems; reactions are grouped by the subsystem or pathway that their identifiers have in BiGG, VMH, KEGG or MetaCyc, so a group may be only a fragment of its pathway.

reaction | equation | compartment | EC | gene rule | PMID
Ribose-5-phosphate isomerase | Alpha-D-Ribose 5-phosphate => D-Ribulose 5-phosphate | cytoplasm | 5.3.1.6 | - | -
Ribulose 5-phosphate 3-epimerase | D-Ribulose 5-phosphate => D-Xylulose 5-phosphate | cytoplasm | 5.1.3.1 | - | -
Transketolase | Alpha-D-Ribose 5-phosphate + D-Xylulose 5-phosphate => Glyceraldehyde 3-phosphate + Sedoheptulose 7-phosphate | cytoplasm | 2.2.1.1 | - | -
Phosphofructokinase (s7p) | ATP + Sedoheptulose 7-phosphate => ADP + H+ + Sedoheptulose 1,7-bisphosphate | cytoplasm | 2.7.1.11 | - | -
Transketolase | D-Erythrose 4-phosphate + D-Xylulose 5-phosphate => D-Fructose 6-phosphate + Glyceraldehyde 3-phosphate | cytoplasm | 2.2.1.1 | - | -
Ribulose 5-Phosphate 3-Epimerase | 2 D-Ribulose 5-phosphate => 2 D-Xylulose 5-phosphate | cytoplasm | - | - | -
Glucose 6-phosphate dehydrogenase | D-Glucose 6-phosphate + NADP+ => 6-phospho-D-glucono-1,5-lactone + H+ + NADPH | cytoplasm | 1.1.1.363, 1.1.1.49 | - | -
6-phosphogluconolactonase | 6-phospho-D-glucono-1,5-lactone + H2O => 6-Phospho-D-gluconate + H+ | cytoplasm | 3.1.1.31 | AAJ76_8100015412 | -
Phosphogluconate dehydrogenase | 6-Phospho-D-gluconate + NADP+ => CO2 + NADPH + D-Ribulose 5-phosphate | cytoplasm | 1.1.1.351, 1.1.1.44 | - | -
6-Phosphogluconolactonase | 3 6-phospho-D-glucono-1,5-lactone + 3 H2O => 3 6-Phospho-D-gluconate + 3 H+ | cytoplasm | - | - | -

Subsystem: Pentose phosphate pathway